Pathway: Pinene, camphor and geraniol degradation - Pseudomonas sp. LPH1
KEGG pathway pslp00907
Organism: Pseudomonas sp. LPH1 (Prokaryotes > Bacteria > other Gammaproteobacteria > Pseudomonas)
Projected from a reference pathway through KEGG orthologs, so not all of it need apply to this organism.
Only part of this genome's gene assignments is listed here.
Class: Metabolism > Metabolism of terpenoids and polyketides

Reactions:
- 7-Methyl-3-oxo-6-octenoyl-CoA => 5-Methylhex-4-enoyl-CoA. 7-Methyl-3-oxo-6-octenoyl-CoA + CoA <=> 5-Methylhex-4-enoyl-CoA + Acetyl-CoA (R08091, EC 2.3.1.16). Catalysed by acetyl-CoA acyltransferase: BHQ29_06015.
- (2E)-5-Methylhexa-2,4-dienoyl-CoA => 3-Hydroxy-5-methylhex-4-enoyl-CoA. (2E)-5-Methylhexa-2,4-dienoyl-CoA + H2O <=> 3-Hydroxy-5-methylhex-4-enoyl-CoA (R08093, EC 4.2.1.17). Catalysed by 3-hydroxyacyl-CoA dehydrogenase / enoyl-CoA hydratase / 3-hydroxybutyryl-CoA epimerase: BHQ29_12070.
- 3-Hydroxy-5-methylhex-4-enoyl-CoA => 5-Methyl-3-oxo-4-hexenoyl-CoA. 3-Hydroxy-5-methylhex-4-enoyl-CoA + NAD+ <=> 5-Methyl-3-oxo-4-hexenoyl-CoA + NADH + H+ (R08094, EC 1.1.1.35). Catalysed by 3-hydroxyacyl-CoA dehydrogenase / enoyl-CoA hydratase / 3-hydroxybutyryl-CoA epimerase: BHQ29_12070.
- 5-Methyl-3-oxo-4-hexenoyl-CoA => 3-Methylcrotonyl-CoA. 5-Methyl-3-oxo-4-hexenoyl-CoA + CoA <=> 3-Methylcrotonyl-CoA + Acetyl-CoA (R08095, EC 2.3.1.16). Catalysed by acetyl-CoA acyltransferase: BHQ29_06015.
- cis-2-Methyl-5-isopropylhexa-2,5-dienoyl-CoA => 3-Hydroxy-2,6-dimethyl-5-methylene-heptanoyl-CoA. cis-2-Methyl-5-isopropylhexa-2,5-dienoyl-CoA + H2O <=> 3-Hydroxy-2,6-dimethyl-5-methylene-heptanoyl-CoA (R06411, EC 4.2.1.17). Catalysed by 3-hydroxyacyl-CoA dehydrogenase / enoyl-CoA hydratase / 3-hydroxybutyryl-CoA epimerase: BHQ29_12070.
- trans-2-Methyl-5-isopropylhexa-2,5-dienoyl-CoA => 3-Hydroxy-2,6-dimethyl-5-methylene-heptanoyl-CoA. trans-2-Methyl-5-isopropylhexa-2,5-dienoyl-CoA + H2O <=> 3-Hydroxy-2,6-dimethyl-5-methylene-heptanoyl-CoA (R06412, EC 4.2.1.17). Catalysed by 3-hydroxyacyl-CoA dehydrogenase / enoyl-CoA hydratase / 3-hydroxybutyryl-CoA epimerase: BHQ29_12070.
- Citronellate => Citronellyl-CoA. Citronellate + CoA + ATP <=> Citronellyl-CoA + AMP + Diphosphate (R08088, EC 6.2.1.-). Catalysed by citronellyl-CoA synthetase: BHQ29_03560.
